Cardiolipin Biosynthesis CL(i-13:0/18:2(9Z,11Z)/20:0/i-20:0) (SMP0242187)

Organism: Homo sapiens
Category: Metabolite Pathway / Metabolic

Reactions among these elements
1. Dihydroxyacetone phosphate + NADH => Glycerol 3-phosphate + NAD; enzyme: Glycerol-3-phosphate dehydrogenase [NAD(+)], cytoplasmic (GPD1)
2. Isotridecanoyl-CoA + Glycerol 3-phosphate => Coenzyme A + LysoPA(i-13:0/0:0); enzyme: Glycerol-3-phosphate acyltransferase (GPAM)
3. LysoPA(i-13:0/0:0) + (9Z,11Z)-Octadecadienoyl-CoA => PA(i-13:0/18:2(9Z,11Z)) + Coenzyme A; enzyme: 1-Acyl-sn-glycerol-3-phosphate acyltransferase epsilon (AGPAT5)
4. Cytidine triphosphate + PA(i-13:0/18:2(9Z,11Z)) => Pyrophosphate + CDP-DG(i-13:0/18:2(9Z,11Z)); enzyme: Phosphatidate cytidylyltransferase 2 (CDS2)
5. CDP-DG(i-13:0/18:2(9Z,11Z)) + Glycerol 3-phosphate => PGP(i-13:0/18:2(9Z,11Z)) + Cytidine monophosphate; enzyme: CDP-diacylglycerol--glycerol-3-phosphate 3-phosphatidyltransferase, mitochondrial (PGS1)

Proteins
Glycerol-3-phosphate dehydrogenase [NAD(+)], cytoplasmic (GPD1, P21695); 1-Acyl-sn-glycerol-3-phosphate acyltransferase epsilon (AGPAT5, Q9NUQ2); Phosphatidate cytidylyltransferase 2 (CDS2, O95674); CDP-diacylglycerol--glycerol-3-phosphate 3-phosphatidyltransferase, mitochondrial (PGS1, Q32NB8); Phosphatidylglycerophosphatase and protein-tyrosine phosphatase 1 (PTPMT1, Q8WUK0); Cardiolipin synthase (CRLS1, Q9UJA2); Glycerol-3-phosphate acyltransferase

Genes in the diagram
GPAM

Metabolites
(9Z,11Z)-Octadecadienoyl-CoA; CDP-DG(i-13:0/18:2(9Z,11Z)); Coenzyme A; Cytidine monophosphate; Cytidine triphosphate; Dihydroxyacetone phosphate; Glycerol 3-phosphate; Hydrogen Ion; Isotridecanoyl-CoA; LysoPA(i-13:0/0:0); NAD; NADH; PA(i-13:0/18:2(9Z,11Z)); PG(16:0/16:0); PGP(i-13:0/18:2(9Z,11Z)); Phosphate; Pyrophosphate; Water

Summary
Cardiolipin (CL) is an important component of the inner mitochondrial membrane where it constitutes about 20% of the total lipid composition. It is essential for the optimal function of numerous enzymes that are involved in mitochondrial energy metabolism (Wikipedia). Cardiolipin biosynthesis occurs mainly in the mitochondria, but there also exists an alternative synthesis route for CDP-diacylglycerol that takes place in the endoplasmic reticulum. This second route may supplement this pathway. All membrane-localized enzymes are coloured dark green in the image. First, dihydroxyacetone phosphate (or glycerone phosphate) from glycolysis is used by the cytosolic enzyme glycerol-3-phosphate dehydrogenase [NAD(+)] to synthesize sn-glycerol 3-phosphate. Second, the mitochondrial outer membrane enzyme glycerol-3-phosphate acyltransferase esterifies an acyl-group to the sn-1 position of sn-glycerol 3-phosphate to form 1-acyl-sn-glycerol 3-phosphate (lysophosphatidic acid or LPA). Third, the enzyme 1-acyl-sn-glycerol-3-phosphate acyltransferase converts LPA into phosphatidic acid (PA or 1,2-diacyl-sn-glycerol 3-phosphate) by esterifying an acyl-group to the sn-2 position of the glycerol backbone. PA is then transferred to the inner mitochondrial membrane to continue cardiolipin synthesis. Fourth, magnesium-dependent phosphatidate cytidylyltransferase catalyzes the conversion of PA into CDP-diacylglycerol. Fifth, CDP-diacylglycerol--glycerol-3-phosphate 3-phosphatidyltransferase synthesizes phosphatidylglycerophosphate (PGP). Sixth, phosphatidylglycerophosphatase and protein-tyrosine phosphatase dephosphorylates PGP to form phosphatidylglycerol (PG). Last, cardiolipin synthase catalyzes the synthesis of cardiolipin by transferring a phosphatidyl group from a second CDP-diacylglycerol to PG. It requires a divalent metal cation cofactor.

References
PMID 16678169, PMID 21173190, PMID 22409430, PMID 16460752, PMID 24549054, PMID 7772607, PMID 14702039, PMID 17974005